# De Novo Triacylglycerol Biosynthesis TG(24:0/22:5(7Z,10Z,13Z,16Z,19Z)/22:4(7Z,10Z,13Z,16Z)) (PW136633)

Organism: Mus musculus
Category: Metabolic
Propagated by homology from PW021485

## Summary
A triglyceride (TG, triacylglycerol, TAG, or triacylglyceride) is an ester derived from glycerol and three fatty acids. Triglycerides are the main constituents of body fat in humans and other animals, as well as vegetable fat. They are also present in the blood to enable the bidirectional transference of adipose fat and blood glucose from the liver, and are a major component of human skin oils. (Wikipedia) De novo biosynthesis of triglycerides is also known as the phosphatidic acid pathway, and it is mainly associated with the liver and adipose tissue. All membrane-localized enzymes are coloured dark green in the image. First, dihydroxyacetone phosphate (or glycerone phosphate) from glycolysis is used by the cytosolic enzyme glycerol-3-phosphate dehydrogenase [NAD(+)] to synthesize sn-glycerol 3-phosphate. Second, the mitochondrial outer membrane enzyme glycerol-3-phosphate acyltransferase esterifies an acyl-group to the sn-1 position of sn-glycerol 3-phosphate to form 1-acyl-sn-glycerol 3-phosphate (lysophosphatidic acid or LPA). The next three steps are localized to the endoplasmic reticulum membrane. The enzyme 1-acyl-sn-glycerol-3-phosphate acyltransferase converts LPA into phosphatidic acid (1,2-diacyl-sn-glycerol 3-phosphate) by esterifying an acyl-group to the sn-2 position of the glycerol backbone. Next, magnesium-dependent phosphatidate phosphatase catalyzes the conversion of phosphatidic acid into diacylglycerol. Last, the enzyme diacylglycerol O-acyltransferase synthesizes triacylglycerol from diacylglycerol and a fatty acyl-CoA.

## Proteins
Glycerol-3-phosphate dehydrogenase [NAD(+)], cytoplasmic (Gpd1, P13707); Glycerol-3-phosphate dehydrogenase [NAD(+)], cytoplasmic (Gpd1, Q5DTS5); Glycerol-3-phosphate acyltransferase; 1-acyl-sn-glycerol-3-phosphate acyltransferase

## Genes in the diagram
Gpam, Agpat1, Lpin1, Dgat1

## Metabolites
Adrenoyl-CoA; Clupanodonoyl-CoA; Coenzyme A; DG(24:0/22:5(7Z,10Z,13Z,16Z,19Z)/0:0); Dihydroxyacetone phosphate; Glycerol 3-phosphate; Hydrogen Ion; LysoPA(24:0/0:0); NAD; NADH; PA(24:0/22:5(7Z,10Z,13Z,16Z,19Z)); Phosphate; Tetracosanoyl-CoA  ; TG(24:0/22:5(7Z,10Z,13Z,16Z,19Z)/22:4(7Z,10Z,13Z,16Z)); Water

## Reactions among these elements
1. Dihydroxyacetone phosphate + NADH => Glycerol 3-phosphate + NAD; catalyst: Glycerol-3-phosphate dehydrogenase [NAD(+)], cytoplasmic (Gpd1)
2. Tetracosanoyl-CoA   + Glycerol 3-phosphate => Coenzyme A + LysoPA(24:0/0:0); catalyst: Glycerol-3-phosphate acyltransferase (Gpam)
3. LysoPA(24:0/0:0) + Clupanodonoyl-CoA => Coenzyme A + PA(24:0/22:5(7Z,10Z,13Z,16Z,19Z)); catalyst: 1-Acyl-sn-glycerol-3-phosphate acyltransferase
4. PA(24:0/22:5(7Z,10Z,13Z,16Z,19Z)) + Water => DG(24:0/22:5(7Z,10Z,13Z,16Z,19Z)/0:0) + Phosphate; catalyst: Phosphatidate phosphatase
5. DG(24:0/22:5(7Z,10Z,13Z,16Z,19Z)/0:0) + Adrenoyl-CoA => TG(24:0/22:5(7Z,10Z,13Z,16Z,19Z)/22:4(7Z,10Z,13Z,16Z)) + Coenzyme A; catalyst: Diacylglycerol O-acyltransferase